A KEGG organism pathway
Organism: Shigella flexneri 301 (serotype 2a) (Prokaryotes > Bacteria > Enterobacteria > Shigella)
Projected from a reference pathway through KEGG orthologs, so not all of it need apply to this organism.

[Reaction sequence 1 (genes listed for only part of it)]
1. L-Aspartate => Iminoaspartate. Reaction R00481 or R07410 or R07407. No gene is listed for this step.
2. Iminoaspartate => Quinolinate. Quinolinate + 2 H2O + Orthophosphate <=> Iminoaspartate + Glycerone phosphate (R04292, EC 2.5.1.72). Catalysed by quinolinate synthase: nadA (SF0554).
3. Quinolinate => Nicotinate D-ribonucleotide. Nicotinate D-ribonucleotide + Diphosphate + CO2 <=> Quinolinate + 5-Phospho-alpha-D-ribose 1-diphosphate (R03348, EC 2.4.2.19). Catalysed by nicotinate-nucleotide pyrophosphorylase (carboxylating): nadC (SF0106).
4. Nicotinate D-ribonucleotide <=> Deamino-NAD+. ATP + Nicotinate D-ribonucleotide <=> Diphosphate + Deamino-NAD+ (R03005, EC 2.7.7.1, 2.7.7.18). Catalysed by nicotinate-nucleotide adenylyltransferase: nadD (SF0642); HTH-type transcriptional regulator, transcriptional repressor of NAD biosynthesis genes: nadR (SF4422).
5. Deamino-NAD+ => NAD+. ATP + Deamino-NAD+ + Ammonia <=> AMP + Diphosphate + NAD+ (R00189, EC 6.3.1.5). Catalysed by NAD+ synthase: nadE (SF1486).

[Further reactions]
* Nicotinate D-ribonucleotide <=> Nicotinate. Nicotinate D-ribonucleotide + Diphosphate + ADP + Orthophosphate <=> Nicotinate + 5-Phospho-alpha-D-ribose 1-diphosphate + ATP + H2O + H+ (R01724, EC 6.3.4.21). Catalysed by nicotinate phosphoribosyltransferase: pncB (SF0928).
* Nicotinate D-ribonucleotide => Nicotinate D-ribonucleoside. Nicotinate D-ribonucleotide + H2O <=> Nicotinate D-ribonucleoside + Orthophosphate (R03346, EC 3.1.3.5). Catalysed by 5'/3'-nucleotidase: surE (SF2767); 5'-nucleotidase / UDP-sugar diphosphatase: ushA (CP0185), ushA (SF0425).
* Nicotinate D-ribonucleoside <=> Nicotinate. Nicotinate D-ribonucleoside + Orthophosphate <=> Nicotinate + alpha-D-Ribose 1-phosphate + H+ (R02295, EC 2.4.2.1). Catalysed by purine-nucleoside phosphorylase: deoD (SF4416).
* Deamino-NAD+ => Nicotinate D-ribonucleotide. Deamino-NAD+ + H2O <=> AMP + Nicotinate D-ribonucleotide (R03004, EC 3.6.1.22, 3.6.1.9). Catalysed by NAD+ diphosphatase: nudC (SF4068); nucleoside triphosphate diphosphatase: mazG (SF2796).
* Nicotinamide => Nicotinate. Nicotinamide + H2O <=> Nicotinate + Ammonia (R01268, EC 3.5.1.19). Catalysed by nicotinamidase/pyrazinamidase: ydjB (SF1455).
* NAD+ => Nicotinamide D-ribonucleotide. NAD+ + H2O <=> AMP + Nicotinamide D-ribonucleotide (R00103, EC 3.6.1.22, 3.6.1.9). Catalysed by NAD+ diphosphatase: nudC; nucleoside triphosphate diphosphatase: mazG.
* Nicotinamide D-ribonucleotide <=> NAD+. ATP + Nicotinamide D-ribonucleotide <=> Diphosphate + NAD+ (R00137, EC 2.7.7.1, 2.7.7.18). Catalysed by nicotinate-nucleotide adenylyltransferase: nadD; HTH-type transcriptional regulator, transcriptional repressor of NAD biosynthesis genes: nadR.
* NAD+ => NADP+. ATP + NAD+ <=> ADP + NADP+ (R00104, EC 2.7.1.23). Catalysed by NAD+ kinase: ppnK (SF2674).
* NAD+ <=> NADP+. NADPH + NAD+ <=> NADP+ + NADH (R00112, EC 1.6.1.1). Catalysed by NAD(P) transhydrogenase: udhA (SF4044).
* NAD+ => Nicotinamide. NAD+ + Histone N6-acetyl-L-lysine + H2O <=> Nicotinamide + Histone-L-lysine + O-Acetyl-ADP-ribose + H+ (R10633, EC 2.3.1.286). Catalysed by NAD-dependent protein deacetylase/lipoamidase: cobB (SF1124).
* NAD+ => Nicotinamide. NAD+ + Protein N6-acetyl-L-lysine + H2O <=> Nicotinamide + Protein lysine + O-Acetyl-ADP-ribose + H+ (R10634, EC 2.3.1.286). Catalysed by NAD-dependent protein deacetylase/lipoamidase: cobB.
* NAD+ <=> NADP+. NADPH + NAD+ + H+ <=> NADP+ + NADH + H+ (R13176, EC 7.1.1.1). Catalysed by proton-translocating NAD(P)+ transhydrogenase subunit alpha: pntA (SF1624); proton-translocating NAD(P)+ transhydrogenase subunit beta: pntB (SF1623).
* Nicotinamide D-ribonucleotide => Nicotinate D-ribonucleotide. Nicotinamide D-ribonucleotide + H2O <=> Nicotinate D-ribonucleotide + Ammonia (R02322, EC 3.5.1.42). Catalysed by nicotinamide-nucleotide amidase: ygaD (SF2723).
* Nicotinamide D-ribonucleotide => Nicotinamide-beta-riboside. Nicotinamide D-ribonucleotide + H2O <=> Nicotinamide-beta-riboside + Orthophosphate (R02323, EC 3.1.3.5). Catalysed by 5'/3'-nucleotidase: surE; 5'-nucleotidase / UDP-sugar diphosphatase: ushA.
* Nicotinamide-beta-riboside <=> Nicotinamide. Nicotinamide-beta-riboside + Orthophosphate <=> Nicotinamide + alpha-D-Ribose 1-phosphate (R02294, EC 2.4.2.1). Catalysed by purine-nucleoside phosphorylase: deoD.
* Nicotinamide-beta-riboside => Nicotinamide D-ribonucleotide. ATP + Nicotinamide-beta-riboside <=> ADP + Nicotinamide D-ribonucleotide (R02324, EC 2.7.1.22). Catalysed by HTH-type transcriptional regulator, transcriptional repressor of NAD biosynthesis genes: nadR.

Name of this pathway: Nicotinate and nicotinamide metabolism - Shigella flexneri 301 (serotype 2a)
KEGG pathway sfl00760
Class: Metabolism > Metabolism of cofactors and vitamins
